A KEGG organism pathway
Organism: Gottschalkiaceae bacterium SANA (Prokaryotes > Bacteria > other Bacillota > unclassified Gottschalkiaceae)
Projected from a reference pathway through KEGG orthologs, so not all of it need apply to this organism.
Only part of this genome's gene assignments is listed here.

## Reaction sequence 1 (genes listed for only part of it)
Step 1: Pyruvate => (S)-2-Acetolactate. (S)-2-Acetolactate + CO2 <=> 2 Pyruvate (R00226, EC 2.2.1.6). Catalysed by acetolactate synthase I/II/III large subunit: SANA_09250, ilvB_1 (SANA_10180), ilvB_2 (SANA_10220); acetolactate synthase I/III small subunit: ilvN (SANA_09240).
Step 2: (S)-2-Acetolactate <=> 3-Hydroxy-3-methyl-2-oxobutanoic acid (R05071, EC 1.1.1.86). Catalysed by ketol-acid reductoisomerase: ilvC_1 (SANA_10170), ilvC_2 (SANA_10200).
Step 3: 3-Hydroxy-3-methyl-2-oxobutanoic acid => (R)-2,3-Dihydroxy-3-methylbutanoate. (R)-2,3-Dihydroxy-3-methylbutanoate + NADP+ <=> 3-Hydroxy-3-methyl-2-oxobutanoic acid + NADPH + H+ (R04440, EC 1.1.1.86). Catalysed by ketol-acid reductoisomerase: ilvC_1, ilvC_2.
* Alternative to steps 2-3: (S)-2-Acetolactate => (R)-2,3-Dihydroxy-3-methylbutanoate. (R)-2,3-Dihydroxy-3-methylbutanoate + NADP+ <=> (S)-2-Acetolactate + NADPH + H+ (R04439, EC 1.1.1.86). Catalysed by ketol-acid reductoisomerase: ilvC_1, ilvC_2.
Step 4: (R)-2,3-Dihydroxy-3-methylbutanoate => 3-Methyl-2-oxobutanoic acid. (R)-2,3-Dihydroxy-3-methylbutanoate <=> 3-Methyl-2-oxobutanoic acid + H2O (R04441, EC 4.2.1.9). Catalysed by dihydroxy-acid dehydratase: ilvD (SANA_10210).
Step 5: 3-Methyl-2-oxobutanoic acid <=> L-Valine. Reaction R01214.
Step 6: New starting compound: 2-Oxobutanoate => (S)-2-Aceto-2-hydroxybutanoate. Pyruvate + 2-Oxobutanoate <=> (S)-2-Aceto-2-hydroxybutanoate + CO2 (R08648, EC 2.2.1.6). Catalysed by acetolactate synthase I/II/III large subunit: SANA_09250, ilvB_1, ilvB_2; acetolactate synthase I/III small subunit: ilvN.
Step 7: (S)-2-Aceto-2-hydroxybutanoate <=> (R)-3-Hydroxy-3-methyl-2-oxopentanoate (R05069, EC 1.1.1.86). Catalysed by ketol-acid reductoisomerase: ilvC_1, ilvC_2.
Step 8: (R)-3-Hydroxy-3-methyl-2-oxopentanoate => (R)-2,3-Dihydroxy-3-methylpentanoate. (R)-2,3-Dihydroxy-3-methylpentanoate + NADP+ <=> (R)-3-Hydroxy-3-methyl-2-oxopentanoate + NADPH + H+ (R05068, EC 1.1.1.86). Catalysed by ketol-acid reductoisomerase: ilvC_1, ilvC_2.
Step 9: (R)-2,3-Dihydroxy-3-methylpentanoate => (S)-3-Methyl-2-oxopentanoic acid. (R)-2,3-Dihydroxy-3-methylpentanoate <=> (S)-3-Methyl-2-oxopentanoic acid + H2O (R05070, EC 4.2.1.9). Catalysed by dihydroxy-acid dehydratase: ilvD.
Step 10: (S)-3-Methyl-2-oxopentanoic acid <=> L-Isoleucine. Reaction R02199.

## Reaction sequence 2 (genes listed for only part of it)
Step 1: L-Aspartate => 4-Phospho-L-aspartate. ATP + L-Aspartate <=> ADP + 4-Phospho-L-aspartate (R00480, EC 2.7.2.4). Catalysed by aspartate kinase: SANA_00630, SANA_25860.
Step 2: 4-Phospho-L-aspartate => L-Aspartate 4-semialdehyde. Reaction R02291.
Step 3: L-Aspartate 4-semialdehyde => (2S,4S)-4-Hydroxy-2,3,4,5-tetrahydrodipicolinate. L-Aspartate 4-semialdehyde + Pyruvate <=> (2S,4S)-4-Hydroxy-2,3,4,5-tetrahydrodipicolinate + H2O (R10147, EC 4.3.3.7). Catalysed by 4-hydroxy-tetrahydrodipicolinate synthase: dapA (SANA_00650).
Step 4: (2S,4S)-4-Hydroxy-2,3,4,5-tetrahydrodipicolinate => 2,3,4,5-Tetrahydrodipicolinate. 2,3,4,5-Tetrahydrodipicolinate + NAD+ + H2O <=> (2S,4S)-4-Hydroxy-2,3,4,5-tetrahydrodipicolinate + NADH + H+ (R04198, EC 1.17.1.8). Catalysed by 4-hydroxy-tetrahydrodipicolinate reductase: dapB (SANA_00660). Alternatively: 2,3,4,5-Tetrahydrodipicolinate + NADP+ + H2O <=> (2S,4S)-4-Hydroxy-2,3,4,5-tetrahydrodipicolinate + NADPH + H+ (R04199, EC 1.17.1.8). Catalysed by 4-hydroxy-tetrahydrodipicolinate reductase: dapB.
Step 5: 2,3,4,5-Tetrahydrodipicolinate => N-Succinyl-2-L-amino-6-oxoheptanedioate. Succinyl-CoA + 2,3,4,5-Tetrahydrodipicolinate + H2O <=> CoA + N-Succinyl-2-L-amino-6-oxoheptanedioate (R04365, EC 2.3.1.117). Catalysed by 2,3,4,5-tetrahydropyridine-2,6-dicarboxylate N-succinyltransferase: dapD (SANA_00670).
Step 6: N-Succinyl-2-L-amino-6-oxoheptanedioate => N-Succinyl-LL-2,6-diaminoheptanedioate. N-Succinyl-LL-2,6-diaminoheptanedioate + 2-Oxoglutarate <=> N-Succinyl-2-L-amino-6-oxoheptanedioate + L-Glutamate (R04475, EC 2.6.1.17). Catalysed by acetylornithine/N-succinyldiaminopimelate aminotransferase: SANA_09010.
Step 7: N-Succinyl-LL-2,6-diaminoheptanedioate => LL-2,6-Diaminoheptanedioate. Reaction R02734.
Step 8: LL-2,6-Diaminoheptanedioate <=> meso-2,6-Diaminoheptanedioate (R02735, EC 5.1.1.7). Catalysed by diaminopimelate epimerase: dapF (SANA_00580).
Step 9: meso-2,6-Diaminoheptanedioate => L-Lysine. meso-2,6-Diaminoheptanedioate <=> L-Lysine + CO2 (R00451, EC 4.1.1.20). Catalysed by diaminopimelate decarboxylase: lysA (SANA_00620).

## Reaction sequence 3 (genes listed for only part of it)
Step 1: 5-Phospho-alpha-D-ribose 1-diphosphate => 1-(5-Phospho-D-ribosyl)-ATP. 1-(5-Phospho-D-ribosyl)-ATP + Diphosphate <=> ATP + 5-Phospho-alpha-D-ribose 1-diphosphate (R01071, EC 2.4.2.17). Catalysed by ATP phosphoribosyltransferase: hisG (SANA_26610).
Step 2: 1-(5-Phospho-D-ribosyl)-ATP => Phosphoribosyl-AMP. 1-(5-Phospho-D-ribosyl)-ATP + H2O <=> Phosphoribosyl-AMP + Diphosphate (R04035, EC 3.6.1.31). Catalysed by phosphoribosyl-AMP cyclohydrolase / phosphoribosyl-ATP pyrophosphohydrolase: hisIE (SANA_26680).
Step 3: Phosphoribosyl-AMP => 5-(5-Phospho-D-ribosylaminoformimino)-1-(5-phosphoribosyl)-imidazole-4-carboxamide. Phosphoribosyl-AMP + H2O <=> 5-(5-Phospho-D-ribosylaminoformimino)-1-(5-phosphoribosyl)-imidazole-4-carboxamide (R04037, EC 3.5.4.19). Catalysed by phosphoribosyl-AMP cyclohydrolase / phosphoribosyl-ATP pyrophosphohydrolase: hisIE.
Step 4: 5-(5-Phospho-D-ribosylaminoformimino)-1-(5-phosphoribosyl)-imidazole-4-carboxamide <=> N-(5'-Phospho-D-1'-ribulosylformimino)-5-amino-1-(5''-phospho-D-ribosyl)-4-imidazolecarboxamide (R04640, EC 5.3.1.16). Catalysed by phosphoribosylformimino-5-aminoimidazole carboxamide ribotide isomerase: hisA (SANA_26660).
Step 5: N-(5'-Phospho-D-1'-ribulosylformimino)-5-amino-1-(5''-phospho-D-ribosyl)-4-imidazolecarboxamide => D-erythro-1-(Imidazol-4-yl)glycerol 3-phosphate. N-(5'-Phospho-D-1'-ribulosylformimino)-5-amino-1-(5''-phospho-D-ribosyl)-4-imidazolecarboxamide + L-Glutamine <=> D-erythro-1-(Imidazol-4-yl)glycerol 3-phosphate + 1-(5'-Phosphoribosyl)-5-amino-4-imidazolecarboxamide + L-Glutamate (R04558, EC 4.3.2.10). Catalysed by imidazole glycerol-phosphate synthase subunit HisF: hisF (SANA_26670); imidazole glycerol-phosphate synthase subunit HisH: hisH (SANA_26650).
Step 6: D-erythro-1-(Imidazol-4-yl)glycerol 3-phosphate => 3-(Imidazol-4-yl)-2-oxopropyl phosphate. D-erythro-1-(Imidazol-4-yl)glycerol 3-phosphate <=> 3-(Imidazol-4-yl)-2-oxopropyl phosphate + H2O (R03457, EC 4.2.1.19). Catalysed by imidazoleglycerol-phosphate dehydratase: hisB (SANA_26640).
Step 7: 3-(Imidazol-4-yl)-2-oxopropyl phosphate => L-Histidinol phosphate. L-Histidinol phosphate + 2-Oxoglutarate <=> 3-(Imidazol-4-yl)-2-oxopropyl phosphate + L-Glutamate (R03243, EC 2.6.1.9). Catalysed by histidinol-phosphate aminotransferase: hisC (SANA_26630).
Step 8: L-Histidinol phosphate => L-Histidinol. Reaction R03013.
Step 9: L-Histidinol => L-Histidinal. L-Histidinol + NAD+ <=> L-Histidinal + NADH + H+ (R03012, EC 1.1.1.23). Catalysed by histidinol dehydrogenase: hisD (SANA_26620).
Step 10: L-Histidinal => L-Histidine. L-Histidinal + H2O + NAD+ <=> L-Histidine + NADH + H+ (R01163, EC 1.1.1.23). Catalysed by histidinol dehydrogenase: hisD.

## Reaction sequence 4 (genes listed for only part of it)
Step 1: Glycerone phosphate <=> D-Glyceraldehyde 3-phosphate. D-Glyceraldehyde 3-phosphate <=> Glycerone phosphate (R01015, EC 5.3.1.1). Catalysed by triosephosphate isomerase (TIM): SANA_14360.
Step 2: D-Glyceraldehyde 3-phosphate <=> 3-Phospho-D-glyceroyl phosphate. D-Glyceraldehyde 3-phosphate + Orthophosphate + NAD+ <=> 3-Phospho-D-glyceroyl phosphate + NADH + H+ (R01061, EC 1.2.1.12). Catalysed by glyceraldehyde 3-phosphate dehydrogenase (phosphorylating): gap (SANA_21770).
Step 3: 3-Phospho-D-glyceroyl phosphate <=> 3-Phospho-D-glycerate. Reaction R01512.
Step 4: 3-Phospho-D-glycerate <=> 2-Phospho-D-glycerate. 2-Phospho-D-glycerate <=> 3-Phospho-D-glycerate (R01518, EC 5.4.2.12). Catalysed by 2,3-bisphosphoglycerate-independent phosphoglycerate mutase: gpmI (SANA_21740).
Step 5: 2-Phospho-D-glycerate <=> Phosphoenolpyruvate. 2-Phospho-D-glycerate <=> Phosphoenolpyruvate + H2O (R00658, EC 4.2.1.11). Catalysed by enolase 1/2/3: eno (SANA_21730).
Step 6: Phosphoenolpyruvate => Pyruvate. ATP + Pyruvate <=> ADP + Phosphoenolpyruvate (R00200, EC 2.7.1.40). Catalysed by pyruvate kinase: pyk (SANA_13670).

## Reaction sequence 5 (genes listed for only part of it)
Step 1: L-Glutamate => N-Acetyl-L-glutamate. Reaction R00259.
Step 2: N-Acetyl-L-glutamate => N-Acetyl-L-glutamate 5-phosphate. ATP + N-Acetyl-L-glutamate <=> ADP + N-Acetyl-L-glutamate 5-phosphate (R02649, EC 2.7.2.8). Catalysed by acetylglutamate kinase: argB (SANA_20510).
Step 3: N-Acetyl-L-glutamate 5-phosphate => N-Acetyl-L-glutamate 5-semialdehyde. N-Acetyl-L-glutamate 5-semialdehyde + Orthophosphate + NADP+ <=> N-Acetyl-L-glutamate 5-phosphate + NADPH + H+ (R03443, EC 1.2.1.38). Catalysed by N-acetyl-gamma-glutamyl-phosphate reductase: argC (SANA_20530).
Step 4: N-Acetyl-L-glutamate 5-semialdehyde => N-Acetylornithine. N-Acetylornithine + 2-Oxoglutarate <=> N-Acetyl-L-glutamate 5-semialdehyde + L-Glutamate (R02283, EC 2.6.1.11). Catalysed by acetylornithine/N-succinyldiaminopimelate aminotransferase: SANA_09010.
Step 5: N-Acetylornithine => L-Ornithine. Reaction R00669 or R02282.

## Reaction sequence 6
Step 1: L-Serine => O-Acetyl-L-serine. L-Serine + Acetyl-CoA <=> O-Acetyl-L-serine + CoA (R00586, EC 2.3.1.30). Catalysed by serine O-acetyltransferase: cysE (SANA_23840).
Step 2: O-Acetyl-L-serine + Hydrogen sulfide => L-Cysteine. O-Acetyl-L-serine + Hydrogen sulfide <=> L-Cysteine + Acetate (R00897, EC 2.5.1.47). Catalysed by cysteine synthase: cysK_1 (SANA_06500), cysK_2 (SANA_11340).

## Reaction sequence 7 (genes listed for only part of it)
Step 1: L-Glutamate => L-Glutamyl 5-phosphate. ATP + L-Glutamate <=> ADP + L-Glutamyl 5-phosphate (R00239, EC 2.7.2.11). Catalysed by glutamate 5-kinase: proB (SANA_32360).
Step 2: L-Glutamyl 5-phosphate => L-Glutamate 5-semialdehyde. Reaction R03313.
Step 3: L-Glutamate 5-semialdehyde => (S)-1-Pyrroline-5-carboxylate. L-Glutamate 5-semialdehyde <=> (S)-1-Pyrroline-5-carboxylate + H2O (R03314). Non-enzymatic.
Step 4: (S)-1-Pyrroline-5-carboxylate => L-Proline. L-Proline + NADP+ <=> (S)-1-Pyrroline-5-carboxylate + NADPH + H+ (R01251, EC 1.5.1.2). Catalysed by pyrroline-5-carboxylate reductase: proC (SANA_32230).

## Reaction sequence 8 (genes listed for only part of it)
Step 1: Phosphoenolpyruvate + D-Erythrose 4-phosphate => 2-Dehydro-3-deoxy-D-arabino-heptonate 7-phosphate. Phosphoenolpyruvate + D-Erythrose 4-phosphate + H2O <=> 2-Dehydro-3-deoxy-D-arabino-heptonate 7-phosphate + Orthophosphate (R01826, EC 2.5.1.54). Catalysed by 3-deoxy-7-phosphoheptulonate synthase: SANA_04080; 3-deoxy-7-phosphoheptulonate synthase: aroF (SANA_11080).
Step 2: 2-Dehydro-3-deoxy-D-arabino-heptonate 7-phosphate => 3-Dehydroquinate. 2-Dehydro-3-deoxy-D-arabino-heptonate 7-phosphate <=> 3-Dehydroquinate + Orthophosphate (R03083, EC 4.2.3.4). Catalysed by 3-dehydroquinate synthase: aroB (SANA_11100).
Step 3: 3-Dehydroquinate => 3-Dehydroshikimate. 3-Dehydroquinate <=> 3-Dehydroshikimate + H2O (R03084, EC 4.2.1.10). Catalysed by 3-dehydroquinate dehydratase II: aroQ (SANA_05700).
Step 4: 3-Dehydroshikimate => Shikimate. Reaction R02413.
Step 5: Shikimate => Shikimate 3-phosphate. ATP + Shikimate <=> ADP + Shikimate 3-phosphate (R02412, EC 2.7.1.71). Catalysed by shikimate kinase: SANA_17710.
Step 6: Shikimate 3-phosphate => 5-O-(1-Carboxyvinyl)-3-phosphoshikimate. Phosphoenolpyruvate + Shikimate 3-phosphate <=> Orthophosphate + 5-O-(1-Carboxyvinyl)-3-phosphoshikimate (R03460, EC 2.5.1.19). Catalysed by 3-phosphoshikimate 1-carboxyvinyltransferase: aroA_1 (SANA_05710), aroA_2 (SANA_11110).
Step 7: 5-O-(1-Carboxyvinyl)-3-phosphoshikimate => Chorismate. 5-O-(1-Carboxyvinyl)-3-phosphoshikimate <=> Chorismate + Orthophosphate (R01714, EC 4.2.3.5). Catalysed by chorismate synthase: aroC (SANA_11120).

## Reaction sequence 9 (genes listed for only part of it)
Step 1: L-Aspartate => 4-Phospho-L-aspartate. Reaction R00480 (SANA_00630, SANA_25860), as in step 1 of reaction sequence 2.
Step 2: 4-Phospho-L-aspartate => L-Aspartate 4-semialdehyde. Reaction R02291.
Step 3: L-Aspartate 4-semialdehyde => L-Homoserine. L-Homoserine + NAD+ <=> L-Aspartate 4-semialdehyde + NADH + H+ (R01773, EC 1.1.1.3). Catalysed by homoserine dehydrogenase: SANA_25850. Alternatively: L-Homoserine + NADP+ <=> L-Aspartate 4-semialdehyde + NADPH + H+ (R01775, EC 1.1.1.3). Catalysed by homoserine dehydrogenase: SANA_25850.
Step 4: L-Homoserine => O-Succinyl-L-homoserine. Succinyl-CoA + L-Homoserine <=> CoA + O-Succinyl-L-homoserine (R01777, EC 2.3.1.46). Catalysed by homoserine O-succinyltransferase/O-acetyltransferase: metA (SANA_24420).
Step 5: O-Succinyl-L-homoserine => L-Cystathionine. Reaction R03260.
Step 6: From the product of step 3: L-Homoserine => O-Phospho-L-homoserine. ATP + L-Homoserine <=> ADP + O-Phospho-L-homoserine (R01771, EC 2.7.1.39). Catalysed by homoserine kinase: thrB (SANA_25830).
Step 7: O-Phospho-L-homoserine => L-Cystathionine. Reaction R13363.
Step 8: L-Cystathionine => L-Homocysteine. L-Cystathionine + H2O <=> L-Homocysteine + Ammonia + Pyruvate (R01286, EC 4.4.1.13). Catalysed by cysteine-S-conjugate beta-lyase: SANA_01680, SANA_02060, SANA_07960.
Step 9: L-Homocysteine => L-Methionine. Reaction R00946 or R04405.

## Reaction sequence 10 (genes listed for only part of it)
Step 1: Carbamoyl phosphate + L-Ornithine => L-Citrulline. Carbamoyl phosphate + L-Ornithine <=> Orthophosphate + L-Citrulline (R01398, EC 2.1.3.3). Catalysed by ornithine carbamoyltransferase: argF (SANA_16650).
Step 2: L-Citrulline + L-Aspartate => N-(L-Arginino)succinate. Reaction R01954.
Step 3: N-(L-Arginino)succinate => L-Arginine + Fumarate. N-(L-Arginino)succinate <=> Fumarate + L-Arginine (R01086, EC 4.3.2.1). Catalysed by argininosuccinate lyase: argH (SANA_20550).

## Further reactions
* L-Threonine => 2-Oxobutanoate. L-Threonine <=> 2-Oxobutanoate + Ammonia (R00996, EC 4.3.1.19). Catalysed by threonine dehydratase: ilvA (SANA_10090).
* L-Methionine => S-Adenosyl-L-methionine. Orthophosphate + Diphosphate + S-Adenosyl-L-methionine <=> ATP + L-Methionine + H2O (R00177, EC 2.5.1.6). Catalysed by S-adenosylmethionine synthetase: metK (SANA_26770).
* D-Xylulose 5-phosphate <=> D-Ribulose 5-phosphate. D-Ribulose 5-phosphate <=> D-Xylulose 5-phosphate (R01529, EC 5.1.3.1). Catalysed by ribulose-phosphate 3-epimerase: rpe (SANA_17980).
* D-Ribulose 5-phosphate <=> D-Ribose 5-phosphate. D-Ribose 5-phosphate <=> D-Ribulose 5-phosphate (R01056, EC 5.3.1.6). Catalysed by ribose 5-phosphate isomerase B: rpiB (SANA_30790).
* D-Fructose 6-phosphate <=> D-Fructose 1,6-bisphosphate. ATP + D-Fructose 6-phosphate <=> ADP + D-Fructose 1,6-bisphosphate (R00756, EC 2.7.1.11). Catalysed by 6-phosphofructokinase 1: pfkA (SANA_13660).
* (R)-2-Methylmalate => 2-Methylmaleate. (R)-2-Methylmalate <=> 2-Methylmaleate + H2O (R03896, EC 4.2.1.35). Catalysed by 3-isopropylmalate/(R)-2-methylmalate dehydratase small subunit: leuD (SANA_10120).
* 2-Methylmaleate => D-erythro-3-Methylmalate. 2-Methylmaleate + H2O <=> D-erythro-3-Methylmalate (R03898, EC 4.2.1.35). Catalysed by 3-isopropylmalate/(R)-2-methylmalate dehydratase small subunit: leuD.
* D-erythro-3-Methylmalate => 2-Oxobutanoate. 2-Oxobutanoate + CO2 + NADH + H+ <=> D-erythro-3-Methylmalate + NAD+ (R00994, EC 1.1.1.85). Catalysed by 3-isopropylmalate dehydrogenase: leuB (SANA_10130).
* Phenylpyruvate => L-Phenylalanine. L-Phenylalanine + 2-Oxoglutarate <=> Phenylpyruvate + L-Glutamate (R00694, EC 2.6.1.1, 2.6.1.9). Catalysed by aspartate aminotransferase: SANA_17510; histidinol-phosphate aminotransferase: hisC.
* 3-(4-Hydroxyphenyl)pyruvate => L-Tyrosine. L-Tyrosine + 2-Oxoglutarate <=> 3-(4-Hydroxyphenyl)pyruvate + L-Glutamate (R00734, EC 2.6.1.1, 2.6.1.9). Catalysed by aspartate aminotransferase: SANA_17510; histidinol-phosphate aminotransferase: hisC.
* Pyruvate => Oxaloacetate. ATP + Pyruvate + HCO3- <=> ADP + Orthophosphate + Oxaloacetate (R00344, EC 6.4.1.1). Catalysed by pyruvate carboxylase: SANA_10740.
* alpha-Isopropylmalate => (2R,3S)-3-Isopropylmalate. (2R,3S)-3-Isopropylmalate <=> alpha-Isopropylmalate (R10170, EC 4.2.1.33). Catalysed by 3-isopropylmalate/(R)-2-methylmalate dehydratase small subunit: leuD.
* (2R,3S)-3-Isopropylmalate => 4-Methyl-2-oxopentanoate. (2R,3S)-3-Isopropylmalate + NAD+ <=> 4-Methyl-2-oxopentanoate + CO2 + NADH + H+ (R10052, EC 1.1.1.85). Catalysed by 3-isopropylmalate dehydrogenase: leuB.
* L-Aspartate <=> Oxaloacetate. L-Aspartate + 2-Oxoglutarate <=> Oxaloacetate + L-Glutamate (R00355, EC 2.6.1.1). Catalysed by aspartate aminotransferase: SANA_17510.
* L-Aspartate => L-Asparagine. ATP + L-Aspartate + Ammonia <=> AMP + Diphosphate + L-Asparagine (R00483, EC 6.3.1.1). Catalysed by aspartate--ammonia ligase: asnA (SANA_26080).
* L-Glutamate => L-Glutamine. ATP + L-Glutamate + Ammonia <=> ADP + Orthophosphate + L-Glutamine (R00253, EC 6.3.1.2). Catalysed by glutamine synthetase: glnA (SANA_16050).
* L-Glutamine => L-Glutamate. 2 L-Glutamate + NADP+ <=> L-Glutamine + 2-Oxoglutarate + NADPH + H+ (R00114, EC 1.4.1.13). Catalysed by glutamate synthase (NADPH) large chain: gltB (SANA_08520).
* Glycine <=> L-Serine. 5,10-Methylenetetrahydrofolate + Glycine + H2O <=> Tetrahydrofolate + L-Serine (R00945, EC 2.1.2.1). Catalysed by glycine hydroxymethyltransferase: SANA_18250.
* L-Serine => Pyruvate. L-Serine <=> Pyruvate + Ammonia (R00220, EC 4.3.1.17, 4.3.1.19). Catalysed by L-serine dehydratase: sdaAB (SANA_15860), sdaAA (SANA_15870), SANA_25790; threonine dehydratase: ilvA.
* (S)-1-Pyrroline-5-carboxylate => L-Proline. L-Proline + NAD+ <=> (S)-1-Pyrroline-5-carboxylate + NADH + H+ (R01248, EC 1.5.1.2). Catalysed by pyrroline-5-carboxylate reductase: proC.
* O-Phospho-L-serine => L-Cysteine. O-Phospho-L-serine + Hydrogen sulfide <=> L-Cysteine + Orthophosphate (R07274, EC 2.5.1.47). Catalysed by cysteine synthase: cysK_1, cysK_2.
* L-Histidinol => L-Histidine. L-Histidinol + 2 NAD+ + H2O <=> L-Histidine + 2 NADH + 2 H+ (R01158, EC 1.1.1.23). Catalysed by histidinol dehydrogenase: hisD.

The pathway described above: Biosynthesis of amino acids - Gottschalkiaceae bacterium SANA
KEGG pathway gbx01230
Class: Pathway map

## Modules complete in this genome
* Valine/isoleucine biosynthesis, pyruvate => valine / 2-oxobutanoate => isoleucine (M00019)
* Cysteine biosynthesis, serine => cysteine (M00021)
* Histidine biosynthesis, PRPP => histidine (M00026)
* Ornithine biosynthesis, glutamate => ornithine (M00028)
* Glycolysis, core module involving three-carbon compounds (M00002)
* Proline biosynthesis, glutamate => proline (M00015)
* Lysine biosynthesis, succinyl-DAP pathway, aspartate => lysine (M00016)
* Isoleucine biosynthesis, threonine => 2-oxobutanoate => isoleucine (M00570)
